Pathway: Metabolic pathways - Paraconexibacter sp. AEG42_29 (part 4 of 6)
KEGG pathway parq01100
Organism: Paraconexibacter sp. AEG42_29 (Prokaryotes > Bacteria > Actinomycetota > Paraconexibacter)
Projected from a reference pathway through KEGG orthologs, so not all of it need apply to this organism.
Only part of this genome's gene assignments is listed here.

Further reactions:
Catechol <=> 2-Hydroxymuconate semialdehyde. Catechol + Oxygen <=> 2-Hydroxymuconate semialdehyde (R00816, EC 1.13.11.2). Catalysed by catechol 2,3-dioxygenase: bphC_1 (DSM112329_00837); catechol 2,3-dioxygenase: catE_1 (DSM112329_01224), catE_2 (DSM112329_01225).
2-Hydroxymuconate semialdehyde <=> 2-Hydroxy-2,4-pentadienoate. 2-Hydroxy-2,4-pentadienoate + Formate <=> 2-Hydroxymuconate semialdehyde + H2O (R02604, EC 3.7.1.9). Catalysed by 2-hydroxymuconate-semialdehyde hydrolase: todF (DSM112329_04274).
2-Hydroxy-2,4-pentadienoate <=> 4-Hydroxy-2-oxopentanoate. 2-Hydroxy-2,4-pentadienoate + H2O <=> 4-Hydroxy-2-oxopentanoate (R02601, EC 4.2.1.80). Catalysed by 2-keto-4-pentenoate hydratase: tesE (DSM112329_00835).
4-Hydroxy-2-oxopentanoate <=> Pyruvate + Acetaldehyde. Acetaldehyde + Pyruvate <=> 4-Hydroxy-2-oxopentanoate (R00750, EC 4.1.3.39). Catalysed by 4-hydroxy 2-oxovalerate aldolase: DSM112329_00833.
4-Methylcatechol <=> 2-Hydroxy-5-methyl-cis,cis-muconic semialdehyde. 4-Methylcatechol + Oxygen <=> 2-Hydroxy-5-methyl-cis,cis-muconic semialdehyde (R05295, EC 1.13.11.2). Catalysed by catechol 2,3-dioxygenase: bphC_1; catechol 2,3-dioxygenase: catE_1, catE_2.
2-Hydroxy-5-methyl-cis,cis-muconic semialdehyde <=> 2-Hydroxy-cis-hex-2,4-dienoate. 2-Hydroxy-5-methyl-cis,cis-muconic semialdehyde + H2O <=> Formate + 2-Hydroxy-cis-hex-2,4-dienoate (R05865, EC 3.7.1.9). Catalysed by 2-hydroxymuconate-semialdehyde hydrolase: todF.
Crotonoyl-CoA <=> (2S)-Ethylmalonyl-CoA. (2S)-Ethylmalonyl-CoA + NADP+ <=> Crotonoyl-CoA + CO2 + NADPH + H+ (R09291, EC 1.3.1.85). Catalysed by crotonyl-CoA carboxylase/reductase: ccr_1 (DSM112329_01785).
(2S)-Ethylmalonyl-CoA <=> (2R)-Ethylmalonyl-CoA (R09979, EC 5.1.99.1). Catalysed by methylmalonyl-CoA/ethylmalonyl-CoA epimerase: epi.
(2R)-Ethylmalonyl-CoA <=> (2S)-Methylsuccinyl-CoA (R09292, EC 5.4.99.63). Catalysed by ethylmalonyl-CoA mutase: ecm (DSM112329_01773).
2-Oxoglutarate <=> L-Glutamate. L-Glutamate + NADP+ + H2O <=> 2-Oxoglutarate + Ammonia + NADPH + H+ (R00248, EC 1.4.1.13, 1.4.1.3). Catalysed by glutamate dehydrogenase (NAD(P)+): gdhA_1 (DSM112329_00162), gdhA_2 (DSM112329_01764); glutamate synthase (NADPH) small chain: gltD (DSM112329_03853).
6-(Hydroxymethyl)-7,8-dihydropterin <=> 6-Hydroxymethyl-7,8-dihydropterin diphosphate. ATP + 6-(Hydroxymethyl)-7,8-dihydropterin <=> AMP + 6-Hydroxymethyl-7,8-dihydropterin diphosphate (R03503, EC 2.7.6.3). Catalysed by 2-amino-4-hydroxy-6-hydroxymethyldihydropteridine diphosphokinase: folK (DSM112329_01577).
6-(Hydroxymethyl)-7,8-dihydropterin <=> Dihydropteroate. 6-(Hydroxymethyl)-7,8-dihydropterin + 4-Aminobenzoate <=> Dihydropteroate + H2O (R03066, EC 2.5.1.15). Catalysed by dihydropteroate synthase: folP_1 (DSM112329_01574), folP_2 (DSM112329_02140).
6-Hydroxymethyl-7,8-dihydropterin diphosphate <=> Dihydropteroate. 6-Hydroxymethyl-7,8-dihydropterin diphosphate + 4-Aminobenzoate <=> Diphosphate + Dihydropteroate (R03067, EC 2.5.1.15). Catalysed by dihydropteroate synthase: folP_1, folP_2.
Dihydropteroate <=> Dihydrofolate. ATP + Dihydropteroate + L-Glutamate <=> ADP + Orthophosphate + Dihydrofolate (R02237, EC 6.3.2.12, 6.3.2.17). Catalysed by dihydrofolate synthase / folylpolyglutamate synthase: folC (DSM112329_03285).
5'-Methylthioadenosine <=> S-Methyl-5-thio-D-ribose 1-phosphate. 5'-Methylthioadenosine + Orthophosphate <=> Adenine + S-Methyl-5-thio-D-ribose 1-phosphate (R01402, EC 2.4.2.28). Catalysed by 5'-methylthioadenosine phosphorylase: mtnP (DSM112329_04350); purine-nucleoside/S-methyl-5'-thioadenosine phosphorylase / adenosine deaminase: yfiH.
Precorrin 2 <=> Sirohydrochlorin. Precorrin 2 + NAD+ <=> Sirohydrochlorin + NADH + H+ (R03947, EC 1.3.1.76). Catalysed by precorrin-2 dehydrogenase: cysG_1 (DSM112329_05269).
Cobalt-sirohydrochlorin <=> Cobalt-factor III. Cobalt-sirohydrochlorin + S-Adenosyl-L-methionine <=> Cobalt-factor III + S-Adenosyl-L-homocysteine (R05808, EC 2.1.1.151). Catalysed by precorrin-2 C20-methyltransferase / precorrin-3B C17-methyltransferase: cobIJ.
Cobalt-precorrin 4 <=> Cobalt-precorrin 5A. Cobalt-precorrin 4 + S-Adenosyl-L-methionine <=> Cobalt-precorrin 5A + S-Adenosyl-L-homocysteine (R05810, EC 2.1.1.271). Catalysed by precorrin-4/cobalt-precorrin-4 C11-methyltransferase: cobM.
Cobalt-precorrin 6 <=> Cobalt-dihydro-precorrin 6. Cobalt-precorrin 6 + NADH + H+ <=> Cobalt-dihydro-precorrin 6 + NAD+ (R05812, EC 1.3.1.106). Catalysed by precorrin-6A/cobalt-precorrin-6A reductase: cobK.
Cobalt-dihydro-precorrin 6 <=> Cobalt-precorrin 7. Cobalt-dihydro-precorrin 6 + S-Adenosyl-L-methionine <=> Cobalt-precorrin 7 + S-Adenosyl-L-homocysteine + CO2 (R07774, EC 2.1.1.196). Catalysed by precorrin-6B C5,15-methyltransferase / cobalt-precorrin-6B C5,C15-methyltransferase: cobL.
Cobalt-precorrin 7 <=> Cobalt-precorrin 8. Cobalt-precorrin 7 + S-Adenosyl-L-methionine <=> Cobalt-precorrin 8 + S-Adenosyl-L-homocysteine (R07775, EC 2.1.1.289). Catalysed by precorrin-6B C5,15-methyltransferase / cobalt-precorrin-6B C5,C15-methyltransferase: cobL.
Cobalt-precorrin 8 <=> Cobyrinate (R05814, EC 5.4.99.60). Catalysed by precorrin-8X/cobalt-precorrin-8 methylmutase: cobH.
Cobyrinate <=> Cob(II)yrinate a,c diamide. Cobyrinate + 2 L-Glutamine + 2 ATP + 2 H2O <=> Cob(II)yrinate a,c diamide + 2 L-Glutamate + 2 ADP + 2 Orthophosphate (R05815, EC 6.3.5.11). Catalysed by cobyrinic acid a,c-diamide synthase: cobB_1.
Glutaryl-CoA <=> Crotonoyl-CoA. Glutaryl-CoA + Electron-transferring flavoprotein <=> Crotonoyl-CoA + Reduced electron-transferring flavoprotein + CO2 (R02488, EC 1.3.8.6). Catalysed by glutaryl-CoA dehydrogenase: acdA_8 (DSM112329_05372).
L-2-Aminoadipate <=> 2-Oxoadipate. L-2-Aminoadipate + 2-Oxoglutarate <=> 2-Oxoadipate + L-Glutamate (R01939, EC 2.6.1.39). Catalysed by 2-aminoadipate transaminase: lysN_1 (DSM112329_00971), lysN_2 (DSM112329_05120), lysN_3 (DSM112329_05453).
Glycolate + Oxygen <=> Glyoxylate + Hydrogen peroxide (R00475, EC 1.1.3.15). Catalysed by glycolate dehydrogenase FAD-linked subunit: DSM112329_00394, DSM112329_05175.
Glyoxylate + L-Glutamate <=> 2-Oxoglutarate + Glycine. Glycine + 2-Oxoglutarate <=> Glyoxylate + L-Glutamate (R00372, EC 2.6.1.44, 2.6.1.-). Catalysed by alanine-glyoxylate transaminase / serine-glyoxylate transaminase / serine-pyruvate transaminase: pucG; 2-aminoadipate transaminase: lysN_1, lysN_2, lysN_3.
Glyoxylate <=> Glycine. L-Alanine + Glyoxylate <=> Pyruvate + Glycine (R00369, EC 2.6.1.44, 2.6.1.-). Catalysed by alanine-glyoxylate transaminase / serine-glyoxylate transaminase / serine-pyruvate transaminase: pucG; 2-aminoadipate transaminase: lysN_1, lysN_2, lysN_3.
Glycine <=> Ammonia. Glycine + Tetrahydrofolate + NAD+ <=> 5,10-Methylenetetrahydrofolate + Ammonia + CO2 + NADH + H+ (R01221, EC 1.4.1.27). Catalysed by glycine cleavage system P protein (glycine dehydrogenase) subunit 1: gcvPA (DSM112329_02182); glycine cleavage system T protein (aminomethyltransferase): gcvT_2 (DSM112329_02180); glycine cleavage system H protein: gcvH (DSM112329_02181).
Malonyl-[acp] methyl ester <=> 3-Ketoglutaryl-[acp] methyl ester. Malonyl-[acp] methyl ester + Malonyl-[acyl-carrier protein] <=> 3-Ketoglutaryl-[acp] methyl ester + CO2 + Acyl-carrier protein (R10115, EC 2.3.1.179). Catalysed by 3-oxoacyl-[acyl-carrier-protein] synthase II: fabF.
3-Ketoglutaryl-[acp] methyl ester <=> 3-Hydroxyglutaryl-[acp] methyl ester. 3-Ketoglutaryl-[acp] methyl ester + NADPH + H+ <=> 3-Hydroxyglutaryl-[acp] methyl ester + NADP+ (R10116, EC 1.1.1.100). Catalysed by 3-oxoacyl-[acyl-carrier protein] reductase: DSM112329_01252.
Glutaryl-[acp] methyl ester <=> 3-Ketopimeloyl-[acp] methyl ester. Glutaryl-[acp] methyl ester + Malonyl-[acyl-carrier protein] <=> 3-Ketopimeloyl-[acp] methyl ester + CO2 + Acyl-carrier protein (R10119, EC 2.3.1.179). Catalysed by 3-oxoacyl-[acyl-carrier-protein] synthase II: fabF.
3-Ketopimeloyl-[acp] methyl ester <=> 3-Hydroxypimeloyl-[acp] methyl ester. 3-Ketopimeloyl-[acp] methyl ester + NADPH + H+ <=> 3-Hydroxypimeloyl-[acp] methyl ester + NADP+ (R10120, EC 1.1.1.100). Catalysed by 3-oxoacyl-[acyl-carrier protein] reductase: DSM112329_01252.
2-Methoxy-6-all-trans-polyprenyl-1,4-benzoquinol <=> 5-Methoxy-2-methyl-3-(all-trans-polyprenyl)benzene-1,4-diol. S-Adenosyl-L-methionine + 2-Methoxy-6-all-trans-polyprenyl-1,4-benzoquinol <=> S-Adenosyl-L-homocysteine + 5-Methoxy-2-methyl-3-(all-trans-polyprenyl)benzene-1,4-diol (R09737, EC 2.1.1.201). Catalysed by demethylmenaquinone methyltransferase / 2-methoxy-6-polyprenyl-1,4-benzoquinol methylase: menG.
UDP-glucose <=> UDP-glucuronate. UDP-glucose + H2O + 2 NAD+ <=> UDP-glucuronate + 2 NADH + 2 H+ (R00286, EC 1.1.1.22). Catalysed by UDPglucose 6-dehydrogenase: tuaD (DSM112329_01606).
beta-D-Glucuronoside <=> D-Glucuronate. H2O + beta-D-Glucuronoside <=> D-Glucuronate + Alcohol (R01478, EC 3.2.1.31). Catalysed by beta-glucuronidase: uidA (DSM112329_05235).
D-Xylulose <=> D-Xylulose 5-phosphate. ATP + D-Xylulose <=> ADP + D-Xylulose 5-phosphate (R01639, EC 2.7.1.17). Catalysed by xylulokinase: xylB_3 (DSM112329_02518).
Cob(II)yrinate a,c diamide <=> Adenosyl cobyrinate a,c diamide. 2 ATP + 2 Cob(II)yrinate a,c diamide + [Reduced NADPH---hemoprotein reductase] <=> 2 Triphosphate + 2 Adenosyl cobyrinate a,c diamide + [Oxidized NADPH---hemoprotein reductase] (R12184, EC 2.5.1.17). Catalysed by cob(I)alamin adenosyltransferase: cobO (DSM112329_02127).
Adenosyl cobyrinate a,c diamide <=> Adenosyl cobyrinate hexaamide. Adenosyl cobyrinate a,c diamide + 4 L-Glutamine + 4 ATP + 4 H2O <=> Adenosyl cobyrinate hexaamide + 4 L-Glutamate + 4 Orthophosphate + 4 ADP (R05225, EC 6.3.5.10). Catalysed by adenosylcobyric acid synthase: cobQ (DSM112329_00624).
Adenosyl cobyrinate hexaamide <=> Adenosyl cobinamide. ATP + Adenosyl cobyrinate hexaamide + (R)-1-Aminopropan-2-ol <=> ADP + Orthophosphate + Adenosyl cobinamide (R07302, EC 6.3.1.10). Catalysed by adenosylcobinamide-phosphate synthase: cobD (DSM112329_00623).
Adenosyl cobyrinate hexaamide <=> Adenosyl cobinamide phosphate. Adenosyl cobyrinate hexaamide + D-1-Aminopropan-2-ol O-phosphate + ATP <=> Adenosyl cobinamide phosphate + ADP + Orthophosphate (R06529, EC 6.3.1.10). Catalysed by adenosylcobinamide-phosphate synthase: cobD.
trans-Cinnamate <=> cis-3-(3-Carboxyethenyl)-3,5-cyclohexadiene-1,2-diol. trans-Cinnamate + Oxygen + NADH + H+ <=> cis-3-(3-Carboxyethenyl)-3,5-cyclohexadiene-1,2-diol + NAD+ (R06783, EC 1.14.12.19). Catalysed by 3-phenylpropionate/trans-cinnamate dioxygenase ferredoxin reductase component: ddmA1 (DSM112329_04110); 3-phenylpropionate/trans-cinnamate dioxygenase subunit alpha: hcaE (DSM112329_04277); 3-phenylpropionate/trans-cinnamate dioxygenase ferredoxin component: hcaC_1 (DSM112329_04094), hcaC_2 (DSM112329_04437).
trans-3-Hydroxycinnamate <=> trans-2,3-Dihydroxycinnamate. trans-3-Hydroxycinnamate + Oxygen + NADH + H+ <=> trans-2,3-Dihydroxycinnamate + H2O + NAD+ (R06787, EC 1.14.13.127). Catalysed by 3-(3-hydroxy-phenyl)propionate hydroxylase: mhpA (DSM112329_02067).
4-Methylbenzyl alcohol <=> p-Tolualdehyde. 4-Methylbenzyl alcohol + NAD+ <=> p-Tolualdehyde + NADH + H+ (R05282, EC 1.1.1.90). Catalysed by aryl-alcohol dehydrogenase: xylB_1 (DSM112329_00855).
2-Methylbenzyl alcohol <=> 2-Methylbenzaldehyde. 2-Methylbenzyl alcohol + NAD+ <=> 2-Methylbenzaldehyde + NADH + H+ (R05348, EC 1.1.1.90). Catalysed by aryl-alcohol dehydrogenase: xylB_1.
3-Methylbenzyl alcohol <=> 3-Methylbenzaldehyde. 3-Methylbenzyl alcohol + NAD+ <=> 3-Methylbenzaldehyde + NADH + H+ (R05347, EC 1.1.1.90). Catalysed by aryl-alcohol dehydrogenase: xylB_1.
(GlcA)2 (GlcNAc)1 (S)1 <=> (GlcA)1 (GlcNAc)1 (S)1. G13040 + H2O <=> G09660 + D-Glucuronate (R07818, EC 3.2.1.31). Catalysed by beta-glucuronidase: uidA.
5-Carboxy-2-pentenoyl-CoA <=> (3S)-3-Hydroxyadipyl-CoA. 5-Carboxy-2-pentenoyl-CoA + H2O <=> (3S)-3-Hydroxyadipyl-CoA (R06942, EC 4.2.1.17). Catalysed by 3-hydroxyacyl-CoA dehydrogenase / enoyl-CoA hydratase / 3-hydroxybutyryl-CoA epimerase: fadJ_1.
(3S)-3-Hydroxyadipyl-CoA <=> 3-Oxoadipyl-CoA. (3S)-3-Hydroxyadipyl-CoA + NAD+ <=> 3-Oxoadipyl-CoA + NADH + H+ (R06941, EC 1.1.1.157, 1.1.1.35). Catalysed by 3-hydroxybutyryl-CoA dehydrogenase: fadB2 (DSM112329_01203); 3-hydroxyacyl-CoA dehydrogenase / enoyl-CoA hydratase / 3-hydroxybutyryl-CoA epimerase: fadJ_1.
Coproporphyrinogen III <=> Coproporphyrin III. Coproporphyrinogen III + 3 Oxygen <=> Coproporphyrin III + 3 Hydrogen peroxide (R04178, EC 1.3.3.15). Catalysed by protoporphyrinogen/coproporphyrinogen III oxidase: DSM112329_04231.
(Z)-But-2-ene-1,2,3-tricarboxylate <=> (2S,3R)-3-Hydroxybutane-1,2,3-tricarboxylate. (2S,3R)-3-Hydroxybutane-1,2,3-tricarboxylate <=> (Z)-But-2-ene-1,2,3-tricarboxylate + H2O (R04425, EC 4.2.1.99). Catalysed by aconitate hydratase A / 2-methylisocitrate dehydratase: acn.
N-Acetyl-L-citrulline <=> L-Citrulline. N-Acetyl-L-citrulline + H2O <=> Acetate + L-Citrulline (R09107, EC 3.5.1.16). Catalysed by acetylornithine deacetylase: DSM112329_02380.
Anthraniloyl-CoA <=> 2-Methylquinolin-4-ol. Anthraniloyl-CoA + 2 Malonyl-CoA <=> 2-Methylquinolin-4-ol + 3 CO2 + 3 CoA (R12049, EC 2.3.1.-). Catalysed by acyl carrier protein: acpP_1 (DSM112329_02244), acpP_2 (DSM112329_04448).
Indoleglycerol phosphate <=> Indole. Indoleglycerol phosphate <=> Indole + D-Glyceraldehyde 3-phosphate (R02340, EC 4.2.1.20). Catalysed by tryptophan synthase alpha chain: trpA (DSM112329_03203).
2,3,4,5-Tetrahydrodipicolinate <=> LL-2,6-Diaminoheptanedioate. LL-2,6-Diaminoheptanedioate + 2-Oxoglutarate <=> 2,3,4,5-Tetrahydrodipicolinate + L-Glutamate + H2O (R07613, EC 2.6.1.83). Catalysed by LL-diaminopimelate aminotransferase: dapL (DSM112329_02583).
Acetate <=> Acetyl-CoA. ATP + Acetate + CoA <=> AMP + Diphosphate + Acetyl-CoA (R00235, EC 6.2.1.1). Catalysed by acetyl-CoA synthetase: acsA_1 (DSM112329_00616), acsA_2 (DSM112329_00647), acsA_3 (DSM112329_00843), acsA_5 (DSM112329_03813).
5,10-Methylenetetrahydrofolate <=> 5-Methyltetrahydrofolate. 5-Methyltetrahydrofolate + NAD+ <=> 5,10-Methylenetetrahydrofolate + NADH + H+ (R07168, EC 1.5.1.54). Catalysed by methylenetetrahydrofolate reductase (NADH): metF (DSM112329_00539).
2-Oxo-3-hydroxy-4-phosphobutanoate <=> O-Phospho-4-hydroxy-L-threonine. O-Phospho-4-hydroxy-L-threonine + 2-Oxoglutarate <=> 2-Oxo-3-hydroxy-4-phosphobutanoate + L-Glutamate (R05085, EC 2.6.1.52). Catalysed by phosphoserine aminotransferase: serC.
Pyridoxine phosphate <=> Pyridoxal phosphate. Pyridoxine phosphate + Oxygen <=> Hydrogen peroxide + Pyridoxal phosphate (R00278, EC 1.4.3.5). Catalysed by pyridoxamine 5'-phosphate oxidase: pdxH (DSM112329_02552).
Thiamin monophosphate <=> Thiamine. Thiamin monophosphate + H2O <=> Thiamine + Orthophosphate (R02135, EC 3.1.3.100). Catalysed by ribosome biogenesis GTPase / thiamine phosphate phosphatase: rsgA_1 (DSM112329_00944).
2-trans,6-trans-Farnesal <=> Farnesoic acid. 2-trans,6-trans-Farnesal + NAD+ + H2O <=> Farnesoic acid + NADH + H+ (R08146, EC 1.2.1.3). Catalysed by aldehyde dehydrogenase (NAD+): ald_2.
N-Formimino-L-glutamate <=> L-Glutamate. 5-Formiminotetrahydrofolate + L-Glutamate <=> Tetrahydrofolate + N-Formimino-L-glutamate (R02287, EC 2.1.2.5). Catalysed by glutamate formiminotransferase / 5-formyltetrahydrofolate cyclo-ligase: DSM112329_03124.
L-Threonine <=> 2-Oxobutanoate. L-Threonine <=> 2-Oxobutanoate + Ammonia (R00996, EC 4.3.1.19). Catalysed by threonine dehydratase: tdcB.
Ammonia <=> L-Glutamine. ATP + L-Glutamate + Ammonia <=> ADP + Orthophosphate + L-Glutamine (R00253, EC 6.3.1.2). Catalysed by glutamine synthetase: glnA_1 (DSM112329_01495), glnA_2 (DSM112329_03539), ipuC (DSM112329_03829).
Very-long-chain acyl-CoA <=> Very-long-chain alpha-carboxyacyl-CoA. ATP + Very-long-chain acyl-CoA + HCO3- <=> ADP + Orthophosphate + Very-long-chain alpha-carboxyacyl-CoA (R13256, EC 6.4.1.-). Catalysed by acetyl-CoA/propionyl-CoA/long-chain acyl-CoA carboxylase, biotin carboxylase, biotin carboxyl carrier protein: carB_2.
Chorismate <=> Anthranilate. Chorismate + Ammonia <=> Anthranilate + Pyruvate + H2O (R00985, EC 4.1.3.27). Catalysed by anthranilate synthase component I: trpE (DSM112329_03219).
Chorismate <=> Anthranilate. Chorismate + L-Glutamine <=> Anthranilate + Pyruvate + L-Glutamate (R00986, EC 4.1.3.27). Catalysed by anthranilate synthase component I: trpE.
N-(5-Phospho-D-ribosyl)anthranilate <=> 1-(2-Carboxyphenylamino)-1-deoxy-D-ribulose 5-phosphate (R03509, EC 5.3.1.24). Catalysed by phosphoribosylanthranilate isomerase: trpF (DSM112329_03205).
1-(2-Carboxyphenylamino)-1-deoxy-D-ribulose 5-phosphate <=> Indoleglycerol phosphate. 1-(2-Carboxyphenylamino)-1-deoxy-D-ribulose 5-phosphate <=> Indoleglycerol phosphate + CO2 + H2O (R03508, EC 4.1.1.48). Catalysed by indole-3-glycerol phosphate synthase: trpC (DSM112329_03207).
Indoleglycerol phosphate <=> L-Tryptophan. L-Serine + Indoleglycerol phosphate <=> L-Tryptophan + D-Glyceraldehyde 3-phosphate + H2O (R02722, EC 4.2.1.20). Catalysed by tryptophan synthase alpha chain: trpA.
Phosphoenolpyruvate <=> (2R)-O-Phospho-3-sulfolactate. (2R)-O-Phospho-3-sulfolactate <=> Sulfite + Phosphoenolpyruvate (R07476, EC 4.4.1.19). Catalysed by phosphosulfolactate synthase: yitD (DSM112329_00142).
(2R)-3-Sulfolactate <=> 3-Sulfopyruvate. (2R)-3-Sulfolactate + NAD+ <=> 3-Sulfopyruvate + NADH + H+ (R07136, EC 1.1.1.37). Catalysed by malate dehydrogenase: mdh_2.
L-Arginine <=> L-Ornithine + Urea. L-Arginine + H2O <=> L-Ornithine + Urea (R00551, EC 3.5.3.1). Catalysed by arginase: dcsB (DSM112329_01435).
L-Aspartate 4-semialdehyde <=> L-2,4-Diaminobutanoate. L-Glutamate + L-Aspartate 4-semialdehyde <=> 2-Oxoglutarate + L-2,4-Diaminobutanoate (R06977, EC 2.6.1.76). Catalysed by diaminobutyrate-2-oxoglutarate transaminase: dat (DSM112329_05068).
Propanoyl-CoA <=> Propenoyl-CoA. Electron-transferring flavoprotein + Propanoyl-CoA <=> Reduced electron-transferring flavoprotein + Propenoyl-CoA (R04432, EC 1.3.8.1). Catalysed by butyryl-CoA dehydrogenase: acdA_2, acdA_3, acdA_6.
3-Oxopropanoate <=> Acetyl-CoA. 3-Oxopropanoate + CoA + NAD+ <=> Acetyl-CoA + CO2 + NADH + H+ (R00705, EC 1.2.1.18, 1.2.1.27). Catalysed by malonate-semialdehyde dehydrogenase (acetylating) / methylmalonate-semialdehyde dehydrogenase: bauC (DSM112329_03601).
3-Oxopropanoate <=> Acetyl-CoA. 3-Oxopropanoate + CoA + NADP+ <=> Acetyl-CoA + CO2 + NADPH + H+ (R00706, EC 1.2.1.18). Catalysed by malonate-semialdehyde dehydrogenase (acetylating) / methylmalonate-semialdehyde dehydrogenase: bauC.
Palmitoyl-CoA <=> 3-Dehydrosphinganine. Palmitoyl-CoA + L-Serine <=> 3-Dehydrosphinganine + CoA + CO2 (R01281, EC 2.3.1.50). Catalysed by serine palmitoyltransferase: bioF_2 (DSM112329_01517).
p-Cumate <=> cis-2,3-Dihydroxy-2,3-dihydro-p-cumate. p-Cumate + Oxygen + NADH + H+ <=> cis-2,3-Dihydroxy-2,3-dihydro-p-cumate + NAD+ (R05247, EC 1.14.12.25). Catalysed by p-cumate 2,3-dioxygenase subunit alpha: cmtAb (DSM112329_00838); p-cumate 2,3-dioxygenase subunit beta: cmtAc_1 (DSM112329_00840).
cis-2,3-Dihydroxy-2,3-dihydro-p-cumate <=> 2,3-Dihydroxy-p-cumate. cis-2,3-Dihydroxy-2,3-dihydro-p-cumate + NAD+ <=> 2,3-Dihydroxy-p-cumate + NADH + H+ (R05240, EC 1.3.1.58). Catalysed by 2,3-dihydroxy-2,3-dihydro-p-cumate dehydrogenase: fabG_2 (DSM112329_00839).
Cyclohexane-1-carbonyl-CoA <=> Cyclohex-1-ene-1-carbonyl-CoA. Cyclohexane-1-carbonyl-CoA + Acceptor <=> Cyclohex-1-ene-1-carbonyl-CoA + Reduced acceptor (R05619, EC 1.3.-.-). Catalysed by cyclohexanecarboxyl-CoA dehydrogenase: mmgC_7 (DSM112329_03413).
2-Hydroxycyclohexane-1-carbonyl-CoA <=> 2-Oxocyclohexane-1-carbonyl-CoA. 2-Hydroxycyclohexane-1-carbonyl-CoA + NAD+ <=> 2-Oxocyclohexane-1-carbonyl-CoA + NADH + H+ (R05582, EC 1.1.1.-). Catalysed by 2-hydroxycyclohexanecarboxyl-CoA dehydrogenase: fabG_3 (DSM112329_00860), fabG_14 (DSM112329_04632).
GTP <=> (8S)-3',8-Cyclo-7,8-dihydroguanosine 5'-triphosphate. GTP + S-Adenosyl-L-methionine + Reduced acceptor <=> (8S)-3',8-Cyclo-7,8-dihydroguanosine 5'-triphosphate + 5'-Deoxyadenosine + L-Methionine + Acceptor (R09394, EC 4.1.99.22). Catalysed by GTP 3',8-cyclase: moaA (DSM112329_01769).
(8S)-3',8-Cyclo-7,8-dihydroguanosine 5'-triphosphate <=> Precursor Z. (8S)-3',8-Cyclo-7,8-dihydroguanosine 5'-triphosphate + H2O <=> Precursor Z + Diphosphate (R11372, EC 4.6.1.17). Catalysed by cyclic pyranopterin monophosphate synthase: moaC2 (DSM112329_05272).
3-Aminopropanal <=> beta-Alanine. 3-Aminopropanal + NAD+ + H2O <=> beta-Alanine + NADH + H+ (R00904, EC 1.2.1.3). Catalysed by aldehyde dehydrogenase (NAD+): ald_2.
8-Amino-7-(carboxyamino)nonanoate <=> Dethiobiotin. 8-Amino-7-(carboxyamino)nonanoate + ATP <=> Dethiobiotin + ADP + Orthophosphate (R12934, EC 6.3.3.3). Catalysed by dethiobiotin synthetase: bioD.
L-Glutamate + L-Cysteine <=> gamma-L-Glutamyl-L-cysteine. ATP + L-Glutamate + L-Cysteine <=> ADP + Orthophosphate + gamma-L-Glutamyl-L-cysteine (R00894, EC 6.3.2.2). Catalysed by glutamate---cysteine ligase / carboxylate-amine ligase: DSM112329_04318.
L-Histidine <=> Hercynine. L-Histidine + 3 S-Adenosyl-L-methionine + H+ <=> Hercynine + 3 S-Adenosyl-L-homocysteine (R01169, EC 2.1.1.44). Catalysed by L-histidine Nalpha-methyltransferase: egtD (DSM112329_04066).
gamma-L-Glutamyl-L-cysteine + Hercynine <=> gamma-L-Glutamyl-S-(hercyn-2-yl)-L-cysteine S-oxide. Hercynine + gamma-L-Glutamyl-L-cysteine + Oxygen <=> gamma-L-Glutamyl-S-(hercyn-2-yl)-L-cysteine S-oxide + H2O (R11013, EC 1.14.99.50). Catalysed by gamma-glutamyl hercynylcysteine S-oxide synthase: egtB (DSM112329_04065).
UDP-2,3-diacetamido-2,3-dideoxy-alpha-D-glucuronate <=> UDP-2,3-diacetamido-2,3-dideoxy-alpha-D-mannuronate (R09600, EC 5.1.3.23). Catalysed by UDP-GlcNAc3NAcA epimerase: wbpI (DSM112329_05342).
Decaprenol phosphate + UDP-N-acetyl-D-glucosamine <=> GlcNAc-pyrophosphoryldecaprenol. UDP-N-acetyl-D-glucosamine + Decaprenol phosphate <=> UMP + GlcNAc-pyrophosphoryldecaprenol (R12075, EC 2.7.8.35). Catalysed by UDP-GlcNAc:undecaprenyl-phosphate/decaprenyl-phosphate GlcNAc-1-phosphate transferase: wecA (DSM112329_01589).
GDP-mannose <=> GDP-4-dehydro-6-deoxy-D-mannose. GDP-mannose <=> GDP-4-dehydro-6-deoxy-D-mannose + H2O (R00888, EC 4.2.1.47). Catalysed by GDPmannose 4,6-dehydratase: gmd_1 (DSM112329_04945), gmd_2 (DSM112329_04952).
1D-myo-Inositol 3-phosphate <=> myo-Inositol. 1D-myo-Inositol 3-phosphate + H2O <=> myo-Inositol + Orthophosphate (R01187, EC 3.1.3.25). Catalysed by myo-inositol-1(or 4)-monophosphatase: suhB_1 (DSM112329_01097), suhB_2 (DSM112329_01807), cysQ (DSM112329_05205).
L-Arginine <=> Agmatine. L-Arginine <=> Agmatine + CO2 (R00566, EC 4.1.1.19). Catalysed by arginine decarboxylase: speA (DSM112329_01621).
Sulfate <=> Adenylyl sulfate. ATP + Sulfate <=> Diphosphate + Adenylyl sulfate (R00529, EC 2.7.7.4). Catalysed by sulfate adenylyltransferase subunit 1: cysNC (DSM112329_05010); sulfate adenylyltransferase subunit 2: cysD (DSM112329_05009).
3'-Phosphoadenylyl sulfate <=> Sulfite. Thioredoxin + 3'-Phosphoadenylyl sulfate <=> Thioredoxin disulfide + Sulfite + Adenosine 3',5'-bisphosphate (R02021, EC 1.8.4.8). Catalysed by phosphoadenosine phosphosulfate reductase: cysH (DSM112329_05007).
Glycine + Lipoylprotein <=> [Protein]-S8-aminomethyldihydrolipoyllysine + CO2 (R03425, EC 1.4.4.2). Catalysed by glycine cleavage system P protein (glycine dehydrogenase) subunit 1: gcvPA.
[Protein]-S8-aminomethyldihydrolipoyllysine + Tetrahydrofolate <=> Dihydrolipoylprotein + 5,10-Methylenetetrahydrofolate + Ammonia (R04125, EC 2.1.2.10). Catalysed by glycine cleavage system T protein (aminomethyltransferase): gcvT_2.
sn-Glycerol 3-phosphate <=> 1-Acyl-sn-glycerol 3-phosphate. sn-Glycerol 3-phosphate + Acyl-CoA <=> 1-Acyl-sn-glycerol 3-phosphate + CoA (R00851, EC 2.3.1.15). Catalysed by glycerol-3-phosphate O-acyltransferase: plsB1 (DSM112329_00909), plsB_1 (DSM112329_04518), plsB_2 (DSM112329_05102).
2,5-Dioxopentanoate <=> 2-Oxoglutarate. 2,5-Dioxopentanoate + NADP+ + H2O <=> 2-Oxoglutarate + NADPH + H+ (R00264, EC 1.2.1.3). Catalysed by aldehyde dehydrogenase (NAD+): ald_2.
(S)-1-Pyrroline-5-carboxylate <=> L-Proline. L-Proline + NAD+ <=> (S)-1-Pyrroline-5-carboxylate + NADH + H+ (R01248, EC 1.5.1.2). Catalysed by pyrroline-5-carboxylate reductase: proC.
dTDP-4-oxo-6-deoxy-D-glucose <=> dTDP-4-amino-4,6-dideoxy-D-galactose. dTDP-4-amino-4,6-dideoxy-D-galactose + 2-Oxoglutarate <=> dTDP-4-oxo-6-deoxy-D-glucose + L-Glutamate (R04438, EC 2.6.1.59). Catalysed by dTDP-4-amino-4,6-dideoxygalactose transaminase: wecE (DSM112329_04384).
Benzyl alcohol <=> Benzaldehyde. Benzyl alcohol + NAD+ <=> Benzaldehyde + NADH + H+ (R01763, EC 1.1.1.90). Catalysed by aryl-alcohol dehydrogenase: xylB_1.
L-Arogenate <=> L-Phenylalanine. L-Arogenate <=> L-Phenylalanine + H2O + CO2 (R00691, EC 4.2.1.51). Catalysed by prephenate dehydratase: pheA.
L-Glutamate 5-semialdehyde <=> L-Glutamate. L-Glutamate 5-semialdehyde + NADP+ + H2O <=> L-Glutamate + NADPH + H+ (R13148, EC 1.2.1.88). Catalysed by 1-pyrroline-5-carboxylate dehydrogenase: rocA (DSM112329_00590).
Betaine aldehyde <=> Betaine. Betaine aldehyde + NAD+ + H2O <=> Betaine + NADH + 2 H+ (R02565, EC 1.2.1.8). Catalysed by betaine-aldehyde dehydrogenase: prr (DSM112329_01387).
Betaine aldehyde <=> Betaine. Betaine aldehyde + NADP+ + H2O <=> Betaine + NADPH + 2 H+ (R02566, EC 1.2.1.8). Catalysed by betaine-aldehyde dehydrogenase: prr.
Starch <=> D-Glucose 1-phosphate. Starch + Orthophosphate <=> Amylose + D-Glucose 1-phosphate (R02111, EC 2.4.1.1). Catalysed by 4-alpha-glucanotransferase: malQ (DSM112329_01832).
UDP-N-acetyl-alpha-D-glucosamine <=> UDP-N-acetyl-D-mannosamine (R00420, EC 5.1.3.14). Catalysed by UDP-N-acetylglucosamine 2-epimerase (non-hydrolysing): mnaA (DSM112329_03398).
Hexadecanoic acid <=> Palmitoyl-CoA. ATP + Hexadecanoic acid + CoA <=> AMP + Palmitoyl-CoA + Diphosphate (R01280, EC 6.2.1.3). Catalysed by long-chain-fatty-acid---CoA ligase: DSM112329_01344.
Ubiquinone + NADH + H+ => Ubiquinol + NAD+. Ubiquinone + NADH + H+ + 4 H+ <=> Ubiquinol + NAD+ + 4 H+ (R11945, EC 7.1.1.2). Catalysed by NADH-quinone oxidoreductase subunit A: ndhC (DSM112329_00681); NADH-quinone oxidoreductase subunit B: ndhK (DSM112329_00680); NADH-quinone oxidoreductase subunit C: ndhJ (DSM112329_00679); NADH-quinone oxidoreductase subunit D: nqo4 (DSM112329_00678); NADH-quinone oxidoreductase subunit F: nuoF (DSM112329_00676); NADH-quinone oxidoreductase subunit G: sfrA (DSM112329_00675); NADH-quinone oxidoreductase subunit H: nuoH (DSM112329_00674); NADH-quinone oxidoreductase subunit I: nqo9 (DSM112329_00673); NADH-quinone oxidoreductase subunit J: DSM112329_00672; NADH-quinone oxidoreductase subunit L: nuoL (DSM112329_00670); NADH-quinone oxidoreductase subunit M: ndhD (DSM112329_00669); NADH-quinone oxidoreductase subunit N: ndhB (DSM112329_00668).
D-Ribose 5-phosphate <=> 5-Phospho-alpha-D-ribose 1-diphosphate. ATP + D-Ribose 5-phosphate <=> AMP + 5-Phospho-alpha-D-ribose 1-diphosphate (R01049, EC 2.7.6.1). Catalysed by ribose-phosphate pyrophosphokinase: prs (DSM112329_04343).
D-Ribose 5-phosphate + D-Glyceraldehyde 3-phosphate + L-Glutamine <=> Pyridoxal phosphate. D-Ribose 5-phosphate + D-Glyceraldehyde 3-phosphate + L-Glutamine <=> Pyridoxal phosphate + L-Glutamate + 3 H2O + Orthophosphate (R10089, EC 4.3.3.6). Catalysed by pyridoxal 5'-phosphate synthase pdxS subunit: pdxS (DSM112329_02720); pyridoxal 5'-phosphate synthase pdxT subunit: pdxT (DSM112329_02719).
Cadaverine <=> N-Hydroxycadaverine. Cadaverine + FADH2 + Oxygen <=> N-Hydroxycadaverine + FAD + H2O (R13598, EC 1.14.13.-). Catalysed by putrescine/cadaverine/1,3-diaminopropane N-hydroxylase: iucD (DSM112329_05073).
Malonyl-[acyl-carrier protein] + Hexadecanoyl-[acp] <=> 3-Oxostearoyl-[acp]. Hexadecanoyl-[acp] + Malonyl-[acyl-carrier protein] <=> 3-Oxostearoyl-[acp] + Acyl-carrier protein + CO2 (R07762, EC 2.3.1.179). Catalysed by 3-oxoacyl-[acyl-carrier-protein] synthase II: fabF.
3-Oxostearoyl-[acp] <=> (3R)-3-Hydroxyoctadecanoyl-[acyl-carrier protein]. 3-Oxostearoyl-[acp] + NADPH + H+ <=> (3R)-3-Hydroxyoctadecanoyl-[acyl-carrier protein] + NADP+ (R07763, EC 1.1.1.100). Catalysed by 3-oxoacyl-[acyl-carrier protein] reductase: DSM112329_01252.
Retinol <=> Retinal. Retinol + NAD+ <=> Retinal + NADH + H+ (R02124, EC 1.1.1.1). Catalysed by S-(hydroxymethyl)glutathione dehydrogenase / alcohol dehydrogenase: flhA_2 (DSM112329_01660).
CoA <=> Acyl-carrier protein. CoA + Apo-[acyl-carrier protein] <=> Adenosine 3',5'-bisphosphate + Acyl-carrier protein (R01625, EC 2.7.8.7). Catalysed by holo-[acyl-carrier protein] synthase: acpS_1 (DSM112329_03476), acpS_2 (DSM112329_05082).
Acetoacetyl-CoA <=> Acetoacetate. ATP + Acetoacetate + CoA <=> AMP + Diphosphate + Acetoacetyl-CoA (R01357, EC 6.2.1.16). Catalysed by acetoacetyl-CoA synthetase: acsA_4 (DSM112329_01802), acsA_6 (DSM112329_04157), acsA_7 (DSM112329_04551).
Acetoacetyl-CoA <=> (S)-3-Hydroxybutanoyl-CoA. (S)-3-Hydroxybutanoyl-CoA + NADP+ <=> Acetoacetyl-CoA + NADPH + H+ (R01976, EC 1.1.1.157). Catalysed by 3-hydroxybutyryl-CoA dehydrogenase: fadB2.
(S)-3-Hydroxybutanoyl-CoA <=> (R)-3-Hydroxybutanoyl-CoA (R03276, EC 5.1.2.3). Catalysed by 3-hydroxyacyl-CoA dehydrogenase / enoyl-CoA hydratase / 3-hydroxybutyryl-CoA epimerase: fadJ_1.
L-Glutamate <=> L-Glutamine. L-Glutamine + H2O <=> L-Glutamate + Ammonia (R00256, EC 3.5.1.2, 6.3.5.5). Catalysed by carbamoyl-phosphate synthase small subunit: carA; phosphoribosylformylglycinamidine synthase subunit PurQ / glutaminase: purQ.
L-Glutamate <=> D-Glutamate (R00260, EC 5.1.1.3). Catalysed by glutamate racemase: murI (DSM112329_03494).
2-Oxoglutarate <=> L-Glutamate. 2 L-Glutamate + NADP+ <=> L-Glutamine + 2-Oxoglutarate + NADPH + H+ (R00114, EC 1.4.1.13). Catalysed by glutamate synthase (NADPH) small chain: gltD.
L-Glutamate <=> (S)-1-Pyrroline-5-carboxylate. (S)-1-Pyrroline-5-carboxylate + NAD+ + 2 H2O <=> L-Glutamate + NADH + H+ (R00707, EC 1.2.1.88). Catalysed by 1-pyrroline-5-carboxylate dehydrogenase: rocA.
2-Oxoglutarate <=> L-Glutamate. L-Glutamate + NAD+ + H2O <=> 2-Oxoglutarate + Ammonia + NADH + H+ (R00243, EC 1.4.1.3). Catalysed by glutamate dehydrogenase (NAD(P)+): gdhA_1, gdhA_2.
Glycine + 2-Oxoglutarate <=> Glyoxylate + L-Glutamate. Glycine + H2O + Oxygen <=> Glyoxylate + Ammonia + Hydrogen peroxide (R00366, EC 1.4.3.3). Catalysed by D-amino-acid oxidase: aao (DSM112329_03642).
L-erythro-4-Hydroxyglutamate <=> L-1-Pyrroline-3-hydroxy-5-carboxylate. L-1-Pyrroline-3-hydroxy-5-carboxylate + NAD+ + 2 H2O <=> L-erythro-4-Hydroxyglutamate + NADH + H+ (R04444, EC 1.2.1.88). Catalysed by 1-pyrroline-5-carboxylate dehydrogenase: rocA.
L-erythro-4-Hydroxyglutamate <=> L-1-Pyrroline-3-hydroxy-5-carboxylate. L-1-Pyrroline-3-hydroxy-5-carboxylate + NADP+ + 2 H2O <=> L-erythro-4-Hydroxyglutamate + NADPH + H+ (R04445, EC 1.2.1.88). Catalysed by 1-pyrroline-5-carboxylate dehydrogenase: rocA.
L-erythro-4-Hydroxyglutamate <=> L-4-Hydroxyglutamate semialdehyde. L-erythro-4-Hydroxyglutamate + NADH + H+ <=> L-4-Hydroxyglutamate semialdehyde + NAD+ + H2O (R05051, EC 1.2.1.88). Catalysed by 1-pyrroline-5-carboxylate dehydrogenase: rocA.
